iMb5G_B1 (SBRG/bigg_models_data): genome-scale metabolic model of an organism or community that the file does not name
File iMb5G_B1.xml in the GitHub repository SBRG/bigg_models_data.

The model has 402 reactions, 403 metabolites and 313 genes. Metabolites by compartment: cytoplasm 386, extracellular 10, periplasm 7.

Subsystems (reactions, genes):
- palmitate biosynthesis II (type II fatty acid synthase): 28, 8
- Reactions with no subsystem: 27, 12
- Exchange: 17, 0
- Transport: 10, 0
- UDP-N-acetylmuramoyl-pentapeptide biosynthesis I (meso-diaminopimelate containing): 8, 7
- L-histidine biosynthesis: 8, 10
- flavin biosynthesis I (bacteria and plants): 8, 7
- L-arginine biosynthesis II (acetyl cycle): 7, 7
- methylerythritol phosphate pathway I: 7, 6
- TCA cycle I (prokaryotic): 7, 7
- superpathway of pyrimidine deoxyribonucleotides de novo biosynthesis (E. coli): 6, 5
- lipid IVA biosynthesis: 6, 7
- L-lysine biosynthesis I: 6, 5
- 8-amino-7-oxononanoate biosynthesis I: 6, 4
- inosine-5'-phosphate biosynthesis I: 6, 5
- formaldehyde assimilation I (serine pathway): 5, 3
- UMP biosynthesis I: 5, 6
- UTP and CTP de novo biosynthesis: 5, 1
- stearate biosynthesis II (bacteria and plants): 5, 4
- superpathway of adenosine nucleotides de novo biosynthesis II: 5, 4
- 6-hydroxymethyl-dihydropterin diphosphate biosynthesis I: 5, 4
- chorismate biosynthesis from 3-dehydroquinate: 5, 6
- L-tryptophan biosynthesis: 5, 8
- LYSINE-AMINOAD-PWY, PWY-3081: 5, 1
- formaldehyde oxidation VI (H4MPT pathway): 4, 11
- PWY-1861, NONOXIPENT-PWY, P124-PWY: 4, 0
- L-isoleucine biosynthesis I (from threonine): 4, 5
- UDP-N-acetyl-D-glucosamine biosynthesis I: 4, 3
- fatty acid biosynthesis initiation I: 4, 5
- CMP-3-deoxy-D-manno-octulosonate biosynthesis: 4, 4
- CDP-diacylglycerol biosynthesis II: 4, 6
- sucrose degradation IV (sucrose phosphorylase): 4, 3
- superpathway of guanosine nucleotides de novo biosynthesis II: 4, 3
- biotin biosynthesis from 8-amino-7-oxononanoate I: 4, 3
- 5-aminoimidazole ribonucleotide biosynthesis I: 4, 6
- phosphopantothenate biosynthesis I: 4, 4
- coenzyme A biosynthesis I (prokaryotic): 4, 3
- L-proline biosynthesis I: 4, 4
- Balance: 3, 0
- ectoine biosynthesis: 3, 4
- L-valine biosynthesis: 3, 4
- L-serine biosynthesis I: 3, 3
- NAD de novo biosynthesis I (from aspartate): 3, 3
- PWY-5509, COBALSYN-PWY, PWY-5508: 3, 3
- PWY-5189, PWY-5188: 3, 3
- nitrate reduction V (assimilatory): 3, 5
- methanol oxidation to formaldehyde I: 2, 0
- RUMP-PWY, PWY-1861: 2, 7
- PWY-1042, GLUCONEO-PWY: 2, 1
- ANAGLYCOLYSIS-PWY, PWY-1042, GLUCONEO-PWY: 2, 3
- RUMP-PWY, OXIDATIVEPENT-PWY: 2, 1
- Entner-Doudoroff shunt: 2, 2
- pyruvate fermentation to acetate IV: 2, 2
- DAPLYSINESYN-PWY, P101-PWY, HOMOSERSYN-PWY: 2, 2
- L-threonine biosynthesis: 2, 2
- Kdo transfer to lipid IVA I: 2, 1
- superpathway of (Kdo)2-lipid A biosynthesis: 2, 0
- epoxysqualene biosynthesis: 2, 2
- L-cysteine biosynthesis I: 2, 5
- SO4ASSIM-PWY, PWY-5340: 2, 3
- glutathione biosynthesis: 2, 2
- L-leucine biosynthesis: 2, 2
- 3-dehydroquinate biosynthesis I: 2, 2
- L-tyrosine biosynthesis I: 2, 1
- L-phenylalanine biosynthesis I: 2, 1
- 4-aminobenzoate biosynthesis: 2, 2
- L-lysine biosynthesis IV: 2, 0
- 5,6-dimethylbenzimidazole biosynthesis I (aerobic): 2, 0
- PYRIDNUCSAL-PWY, PYRIDNUCSYN-PWY: 2, 2
- HEME-BIOSYNTHESIS-II, HEMESYN2-PWY, PWY0-1415: 2, 3
- HEME-BIOSYNTHESIS-II, PWY0-1415: 2, 1
- phosphatidylethanolamine biosynthesis I: 2, 4
- NAD phosphorylation and dephosphorylation: 2, 2
- methane oxidation to methanol II: 1, 3
- formate oxidation to CO2: 1, 5
- PWY-1861, NONOXIPENT-PWY: 1, 0
- PRPP biosynthesis: 1, 2
- glycolysis IV (plant cytosol): 1, 1
- ANAGLYCOLYSIS-PWY, PWY-1622: 1, 1
- ANAGLYCOLYSIS-PWY, PWY-1622, P124-PWY, GLUCONEO-PWY: 1, 1
- ANAGLYCOLYSIS-PWY, P124-PWY: 1, 0
- RUMP-PWY, P124-PWY, ANAGLYCOLYSIS-PWY, GLUCONEO-PWY: 1, 1
- pyruvate fermentation to acetate II: 1, 0
- PWY-1622, GLUCONEO-PWY, TCA: 1, 1
- PWY-1622, GLYSYN-PWY, 1CMET2-PWY: 1, 1
- PWY-1722, 1CMET2-PWY: 1, 1
- PWY-6613, PWY-1722, 1CMET2-PWY: 1, 2
- formate assimilation into 5,10-methylenetetrahydrofolate: 1, 1
- PWYQT-4429, PWY-6142: 1, 3
- PWY-5675, PWY-5913, GLUTSYNIII-PWY, GLUTAMATESYN-RXN: 1, 1
- ASPARTATESYN-PWY, PWY-5913, ASPARTATE-DEG1-PWY, MALATE-ASPARTATE-SHUTTLE-PWY: 1, 0
- L-homoserine biosynthesis: 1, 1
- ILEUSYN-PWY, PWY66-428: 1, 1
- L-alanine degradation IV: 1, 1
- ARGSYNBSUB-PWY, PWY-5686: 1, 2
- glycogen biosynthesis I (from ADP-D-Glucose): 1, 1
- UDP-alpha-D-glucose biosynthesis I: 1, 1
- UDP-alpha-D-galactose biosynthesis: 1, 0
- NONMEVIPP-PWY, PYRIDOXSYN-PWY: 1, 2
- PWY-5122, PWY-5123: 1, 1
- trans, trans-farnesyl diphosphate biosynthesis: 1, 1
- lanosterol biosynthesis: 1, 1
- di-trans,poly-cis-undecaprenyl phosphate biosynthesis: 1, 1
- L-alanine degradation I: 1, 1
- peptidoglycan biosynthesis I (meso-diaminopimelate containing): 1, 1
- L-methionine biosynthesis I: 1, 1
- SO4ASSIM-PWY-1: 1, 4
- thioredoxin pathway: 1, 1
- assimilatory sulfate reduction I: 1, 1
- GLUTSYN-PWY, GLUTAMINEFUM-PWY: 1, 1
- SAM-PWY, METHIONINE-DEG1-PWY: 1, 1
- L-methionine degradation I (to L-homocysteine): 1, 2
- PWY-6519, PWY-6578: 1, 1
- PWY-5480, PWY-6587: 1, 0
- adenine salvage: 1, 1
- adenine and adenosine salvage VI: 1, 1
- PPGPPMET-PWY, PWY-6125: 1, 1
- PWY-6125, PWY-7221: 1, 1
- PWY-6613, PWY-6121: 1, 1
- butanol and isobutanol biosynthesis (engineered): 1, 1
- VALSYN-PWY, LEUSYN-PWY: 1, 1
- beta-alanine biosynthesis III: 1, 1
- 1CMET2-PWY, PWY0-166: 1, 1
- 1CMET2-PWY, PWY-6614: 1, 1
- PHESYN, TYRSYN: 1, 0
- tetrahydrofolate biosynthesis: 1, 1
- PWY-6614, 1CMET2-PWY: 1, 1
- N10-formyl-tetrahydrofolate biosynthesis: 1, 1
- HOMOSER-METSYN-PWY, 1CMET2-PWY: 1, 1
- L-asparagine biosynthesis II: 1, 3
- L-lysine degradation VI: 1, 0
- L-lysine degradation IX: 1, 0
- RIBOSYN2-PWY, PWY-5523: 1, 1
- tetrapyrrole biosynthesis II (from glycine): 1, 0
- superoxide radicals degradation: 1, 1
- cardiolipin biosynthesis I: 1, 0
- gluconeogenesis III: 1, 0
- PWY-5481, P124-PWY: 1, 0
- methanol oxidation to formaldehyde II: 1, 0

Biomass reaction biomass objective function: 54.3 H2O + 0.002 NAD+ + 0.002 NADH + 0.6 formate + 0.001 D-ribulose 5-phosphate + 0.003 D-fructose 6-phosphate + 0.036 D-ribose + 54.355 ATP + 0.001 AMP + 0.001 fructose-1,6-bisphosphate + 0.029 PPPi + 0.003 dihydroxyacetone phosphate + 0.107 3-phospho-D-glycerate + 0.001 D-glycerate + 0.006 2-phospho-D-glycerate + 0.005 phosphoenolpyruvate + 0.002 D-glucose 6-phosphate + 0.001 NADP+ + 0.001 NADPH + 0.00015 6-phospho D-gluconate + 3e-06 2-dehydro-3-deoxy-D-gluconate-6-phosphate + 0.015 pyruvate + 0.00022 coenzyme A + 0.0001 acetyl-CoA + 0.004 (S)-malate + 0.23 L-serine + 0.443 glycine + 0.00022 tetrahydrofolate + 0.396 L-glutamate + 0.348 L-aspartate + 0.26 L-threonine + 0.446 L-alanine + 0.256 L-isoleucine + 0.202 L-arginine + 0.001 fumarate + 0.002 succinate + 0.05 UTP + 0.15 L-glutamine + 0.047 CTP + 0.002 dCTP + 0.022 D-arabinose + 0.001 lipid IVA + 0.001 Kdo2-lipid A + 0.001 stearate + 0.007 dipalmitoyl phosphatidate + 0.114 acetate + 0.008 maltose + 0.01 sucrose + 0.122 alpha-D-glucose + 0.005 beta-D-galactose + 0.04 squalene + 0.04 lanosterol + 0.027 Ectoine C6H12N2O2 + 0.053 N-acetylmuramoyl-L-alanyl-D-glutamyl-meso-2,6-diaminopimelyl-D-alanyl-D-alanine-diphosphoundecaprenol + 0.03 L-cysteine + 0.001 citrate + 0.00022 glutathione + 0.0021 dATP + 0.002 dGTP + 0.047 GTP + 0.00022 S-adenosyl-L-methionine + 0.12 L-methionine + 0.00022 biotin + 0.088 L-histidine + 0.26 L-leucine + 0.341 L-valine + 0.0021 dTTP + 0.14 L-tyrosine + 0.196 L-phenylalanine + 0.072 L-tryptophan + 0.119 L-asparagine + 0.25 L-lysine + 0.195 L-proline + 0.00022 riboflavin + 0.00022 FMN + 0.00022 FAD + 0.00022 FMNH2 + 6e-08 dialurate + 6e-08 coenzyme B12 + 0.0059 Fe2+ + 0.00036 protoheme IX + 0.031 phosphatidylglycerol + 0.014 1,2-dipalmitoyl-phosphatidylserine + 0.122 phosphatidylethanolamine + 0.016 myristate + 0.01 Ca+2 + 0.07 Mg2+ + 0.01 copper + 0.044 lactate => 54.3 H+ + 54.3 phosphate + 54.3 ADP